One subsystem of GCA_036503815.1 (dienerlab/2026_strain_course), a genome-scale metabolic model of an organism or community that the file does not name: 7 reactions and 3 genes.

reaction | equation | compartment | EC | gene rule | PMID
L-Aspartate:2-oxoglutarate aminotransferase | 2-Oxoglutarate + L-Aspartate <-> L-Glutamate + Oxaloacetate | cytosol | 2.6.1.1, 2.6.1.57, 2.6.1.27 | AP027764_1_2898 or AP027764_1_4208 or AP027764_1_4494 | -
L-Phenylalanine:2-oxoglutarate aminotransferase | 2-Oxoglutarate + L-Phenylalanine <-> L-Glutamate + Phenylpyruvate | cytosol | 2.6.1.1, 2.6.1.57, 2.6.1.27 | AP027764_1_2898 or AP027764_1_4208 or AP027764_1_4494 | -
L-Tyrosine:2-oxoglutarate aminotransferase | 2-Oxoglutarate + L-Tyrosine <-> L-Glutamate + p-hydroxyphenylpyruvate | cytosol | 2.6.1.1, 2.6.1.57, 2.6.1.27 | AP027764_1_2898 or AP027764_1_4208 or AP027764_1_4494 | -
L-Cysteine:2-oxoglutarate aminotransferase | 2-Oxoglutarate + L-Cysteine <-> L-Glutamate + Mercaptopyruvate | cytosol | 2.6.1.1, 2.6.1.57, 2.6.1.27 | AP027764_1_2898 or AP027764_1_4208 or AP027764_1_4494 | -
L-Cysteate:2-oxoglutarate aminotransferase | 2-Oxoglutarate + L-Cysteate <-> L-Glutamate + 3-Sulfopyruvate | cytosol | 2.6.1.1, 2.6.1.57, 2.6.1.27 | AP027764_1_2898 or AP027764_1_4208 or AP027764_1_4494 | -
3-Sulfino-L-alanine:2-oxoglutarate aminotransferase | 2-Oxoglutarate + 3-Sulfinoalanine <-> L-Glutamate + 3-Sulfinopyruvate | cytosol | 2.6.1.1, 2.6.1.57, 2.6.1.27 | AP027764_1_2898 or AP027764_1_4208 or AP027764_1_4494 | -
L-erythro-4-Hydroxyglutamate:2-oxoglutarate aminotransferase | 2-Oxoglutarate + (2S,4R)-2-amino-4-hydroxypentanedioate <-> L-Glutamate + (2R)-2-hydroxy-4-oxopentanedioate | cytosol | 2.6.1.1, 2.6.1.57, 2.6.1.27 | AP027764_1_2898 or AP027764_1_4208 or AP027764_1_4494 | -

Genes: AP027764_1_2898, AP027764_1_4208, AP027764_1_4494

Subsystem: L-aspartate biosynthesis